A KEGG organism pathway
Organism: Balaenoptera musculus (blue whale) (Eukaryotes > Animals > Mammals > Artiodactyla) (part 1 of 15)
The steps and any description are KEGG's general ones. This genome's genes are matched to them by orthology.

Reaction sequence 1:
1. Acetyl-[acyl-carrier protein] + Malonyl-[acyl-carrier protein] <=> Acetoacetyl-[acp]. Acetyl-[acyl-carrier protein] + Malonyl-[acyl-carrier protein] <=> Acetoacetyl-[acp] + CO2 + Acyl-carrier protein (R04355, EC 2.3.1.179, 2.3.1.85). Catalysed by fatty acid synthase, animal type: FASN (118886381); 3-oxoacyl-[acyl-carrier-protein] synthase II: OXSM (118894878).
2. Acetoacetyl-[acp] <=> (3R)-3-Hydroxybutanoyl-[acyl-carrier protein]. (3R)-3-Hydroxybutanoyl-[acyl-carrier protein] + NADP+ <=> Acetoacetyl-[acp] + NADPH + H+ (R04533, EC 2.3.1.85, 1.1.1.-). Catalysed by fatty acid synthase, animal type: FASN; carbonyl reductase 4 / 3-oxoacyl-[acyl-carrier protein] reductase beta subunit: CBR4 (118897126).
3. (3R)-3-Hydroxybutanoyl-[acyl-carrier protein] <=> But-2-enoyl-[acyl-carrier protein]. (3R)-3-Hydroxybutanoyl-[acyl-carrier protein] <=> But-2-enoyl-[acyl-carrier protein] + H2O (R04428, EC 2.3.1.85, 4.2.1.-). Catalysed by fatty acid synthase, animal type: FASN; 3-hydroxyacyl-thioester dehydratase, animal type: HTD2 (118903892).
4. But-2-enoyl-[acyl-carrier protein] <=> Butyryl-[acp]. Butyryl-[acp] + NADP+ <=> But-2-enoyl-[acyl-carrier protein] + NADPH + H+ (R04430, EC 2.3.1.85, 1.3.1.-). Catalysed by fatty acid synthase, animal type: FASN; mitochondrial enoyl-[acyl-carrier protein] reductase / trans-2-enoyl-CoA reductase: MECR (118885172).
5. Butyryl-[acp] + Malonyl-[acyl-carrier protein] <=> 3-Oxohexanoyl-[acp]. Butyryl-[acp] + Malonyl-[acyl-carrier protein] <=> 3-Oxohexanoyl-[acp] + CO2 + Acyl-carrier protein (R04952, EC 2.3.1.179, 2.3.1.85). Catalysed by fatty acid synthase, animal type: FASN; 3-oxoacyl-[acyl-carrier-protein] synthase II: OXSM.
6. 3-Oxohexanoyl-[acp] <=> (3R)-3-Hydroxyhexanoyl-[acyl-carrier protein]. (3R)-3-Hydroxyhexanoyl-[acyl-carrier protein] + NADP+ <=> 3-Oxohexanoyl-[acp] + NADPH + H+ (R04953, EC 2.3.1.85, 1.1.1.-). Catalysed by fatty acid synthase, animal type: FASN; carbonyl reductase 4 / 3-oxoacyl-[acyl-carrier protein] reductase beta subunit: CBR4.
7. (3R)-3-Hydroxyhexanoyl-[acyl-carrier protein] <=> trans-Hex-2-enoyl-[acp]. (3R)-3-Hydroxyhexanoyl-[acyl-carrier protein] <=> trans-Hex-2-enoyl-[acp] + H2O (R04954, EC 2.3.1.85, 4.2.1.-). Catalysed by fatty acid synthase, animal type: FASN; 3-hydroxyacyl-thioester dehydratase, animal type: HTD2.
8. trans-Hex-2-enoyl-[acp] <=> Hexanoyl-[acp]. Hexanoyl-[acp] + NADP+ <=> trans-Hex-2-enoyl-[acp] + NADPH + H+ (R04956, EC 2.3.1.85, 1.3.1.-). Catalysed by fatty acid synthase, animal type: FASN; mitochondrial enoyl-[acyl-carrier protein] reductase / trans-2-enoyl-CoA reductase: MECR.
9. Hexanoyl-[acp] + Malonyl-[acyl-carrier protein] <=> 3-Oxooctanoyl-[acp]. Hexanoyl-[acp] + Malonyl-[acyl-carrier protein] <=> 3-Oxooctanoyl-[acp] + CO2 + Acyl-carrier protein (R04957, EC 2.3.1.179, 2.3.1.85). Catalysed by fatty acid synthase, animal type: FASN; 3-oxoacyl-[acyl-carrier-protein] synthase II: OXSM.
10. 3-Oxooctanoyl-[acp] <=> (3R)-3-Hydroxyoctanoyl-[acyl-carrier protein]. (3R)-3-Hydroxyoctanoyl-[acyl-carrier protein] + NADP+ <=> 3-Oxooctanoyl-[acp] + NADPH + H+ (R04536, EC 2.3.1.85, 1.1.1.-). Catalysed by fatty acid synthase, animal type: FASN; carbonyl reductase 4 / 3-oxoacyl-[acyl-carrier protein] reductase beta subunit: CBR4.
11. (3R)-3-Hydroxyoctanoyl-[acyl-carrier protein] <=> trans-Oct-2-enoyl-[acp]. (3R)-3-Hydroxyoctanoyl-[acyl-carrier protein] <=> trans-Oct-2-enoyl-[acp] + H2O (R04537, EC 2.3.1.85, 4.2.1.-). Catalysed by fatty acid synthase, animal type: FASN; 3-hydroxyacyl-thioester dehydratase, animal type: HTD2.
12. trans-Oct-2-enoyl-[acp] <=> Octanoyl-[acp]. Octanoyl-[acp] + NADP+ <=> trans-Oct-2-enoyl-[acp] + NADPH + H+ (R04959, EC 2.3.1.85, 1.3.1.-). Catalysed by fatty acid synthase, animal type: FASN; mitochondrial enoyl-[acyl-carrier protein] reductase / trans-2-enoyl-CoA reductase: MECR.
13. Octanoyl-[acp] + Malonyl-[acyl-carrier protein] <=> 3-Oxodecanoyl-[acp]. Octanoyl-[acp] + Malonyl-[acyl-carrier protein] <=> 3-Oxodecanoyl-[acp] + CO2 + Acyl-carrier protein (R04960, EC 2.3.1.179, 2.3.1.85). Catalysed by fatty acid synthase, animal type: FASN; 3-oxoacyl-[acyl-carrier-protein] synthase II: OXSM.
14. 3-Oxodecanoyl-[acp] <=> (3R)-3-Hydroxydecanoyl-[acyl-carrier protein]. (3R)-3-Hydroxydecanoyl-[acyl-carrier protein] + NADP+ <=> 3-Oxodecanoyl-[acp] + NADPH (R04534, EC 2.3.1.85, 1.1.1.-). Catalysed by fatty acid synthase, animal type: FASN; carbonyl reductase 4 / 3-oxoacyl-[acyl-carrier protein] reductase beta subunit: CBR4.
15. (3R)-3-Hydroxydecanoyl-[acyl-carrier protein] <=> trans-Dec-2-enoyl-[acp]. (3R)-3-Hydroxydecanoyl-[acyl-carrier protein] <=> trans-Dec-2-enoyl-[acp] + H2O (R04535, EC 2.3.1.85, 4.2.1.-). Catalysed by fatty acid synthase, animal type: FASN; 3-hydroxyacyl-thioester dehydratase, animal type: HTD2.
16. trans-Dec-2-enoyl-[acp] <=> Decanoyl-[acp]. Decanoyl-[acp] + NADP+ <=> trans-Dec-2-enoyl-[acp] + NADPH + H+ (R04962, EC 2.3.1.85, 1.3.1.-). Catalysed by fatty acid synthase, animal type: FASN; mitochondrial enoyl-[acyl-carrier protein] reductase / trans-2-enoyl-CoA reductase: MECR.
17. Decanoyl-[acp] + Malonyl-[acyl-carrier protein] <=> 3-Oxododecanoyl-[acp]. Decanoyl-[acp] + Malonyl-[acyl-carrier protein] <=> 3-Oxododecanoyl-[acp] + CO2 + Acyl-carrier protein (R04963, EC 2.3.1.179, 2.3.1.85). Catalysed by fatty acid synthase, animal type: FASN; 3-oxoacyl-[acyl-carrier-protein] synthase II: OXSM.
18. 3-Oxododecanoyl-[acp] <=> (3R)-3-Hydroxydodecanoyl-[acyl-carrier protein]. (3R)-3-Hydroxydodecanoyl-[acyl-carrier protein] + NADP+ <=> 3-Oxododecanoyl-[acp] + NADPH + H+ (R04964, EC 2.3.1.85, 1.1.1.-). Catalysed by fatty acid synthase, animal type: FASN; carbonyl reductase 4 / 3-oxoacyl-[acyl-carrier protein] reductase beta subunit: CBR4.
19. (3R)-3-Hydroxydodecanoyl-[acyl-carrier protein] <=> trans-Dodec-2-enoyl-[acp]. (3R)-3-Hydroxydodecanoyl-[acyl-carrier protein] <=> trans-Dodec-2-enoyl-[acp] + H2O (R04965, EC 2.3.1.85, 4.2.1.-). Catalysed by fatty acid synthase, animal type: FASN; 3-hydroxyacyl-thioester dehydratase, animal type: HTD2.
20. trans-Dodec-2-enoyl-[acp] <=> Dodecanoyl-[acyl-carrier protein]. Dodecanoyl-[acyl-carrier protein] + NADP+ <=> trans-Dodec-2-enoyl-[acp] + NADPH + H+ (R04725, EC 2.3.1.85, 1.3.1.-). Catalysed by fatty acid synthase, animal type: FASN; mitochondrial enoyl-[acyl-carrier protein] reductase / trans-2-enoyl-CoA reductase: MECR.
21. Dodecanoyl-[acyl-carrier protein] + Malonyl-[acyl-carrier protein] <=> 3-Oxotetradecanoyl-[acp]. Dodecanoyl-[acyl-carrier protein] + Malonyl-[acyl-carrier protein] <=> 3-Oxotetradecanoyl-[acp] + CO2 + Acyl-carrier protein (R04726, EC 2.3.1.179, 2.3.1.85). Catalysed by fatty acid synthase, animal type: FASN; 3-oxoacyl-[acyl-carrier-protein] synthase II: OXSM.
22. 3-Oxotetradecanoyl-[acp] <=> (3R)-3-Hydroxytetradecanoyl-[acyl-carrier protein]. (3R)-3-Hydroxytetradecanoyl-[acyl-carrier protein] + NADP+ <=> 3-Oxotetradecanoyl-[acp] + NADPH + H+ (R04566, EC 2.3.1.85, 1.1.1.-). Catalysed by fatty acid synthase, animal type: FASN; carbonyl reductase 4 / 3-oxoacyl-[acyl-carrier protein] reductase beta subunit: CBR4.
23. (3R)-3-Hydroxytetradecanoyl-[acyl-carrier protein] <=> trans-Tetradec-2-enoyl-[acp]. (3R)-3-Hydroxytetradecanoyl-[acyl-carrier protein] <=> trans-Tetradec-2-enoyl-[acp] + H2O (R04568, EC 2.3.1.85, 4.2.1.-). Catalysed by fatty acid synthase, animal type: FASN; 3-hydroxyacyl-thioester dehydratase, animal type: HTD2.
24. trans-Tetradec-2-enoyl-[acp] <=> Tetradecanoyl-[acp]. Tetradecanoyl-[acp] + NADP+ <=> trans-Tetradec-2-enoyl-[acp] + NADPH + H+ (R04967, EC 2.3.1.85, 1.3.1.-). Catalysed by fatty acid synthase, animal type: FASN; mitochondrial enoyl-[acyl-carrier protein] reductase / trans-2-enoyl-CoA reductase: MECR.
25. Tetradecanoyl-[acp] + Malonyl-[acyl-carrier protein] <=> 3-Oxohexadecanoyl-[acp]. Tetradecanoyl-[acp] + Malonyl-[acyl-carrier protein] <=> 3-Oxohexadecanoyl-[acp] + CO2 + Acyl-carrier protein (R04968, EC 2.3.1.179, 2.3.1.85). Catalysed by fatty acid synthase, animal type: FASN; 3-oxoacyl-[acyl-carrier-protein] synthase II: OXSM.
26. 3-Oxohexadecanoyl-[acp] <=> (3R)-3-Hydroxypalmitoyl-[acyl-carrier protein]. (3R)-3-Hydroxypalmitoyl-[acyl-carrier protein] + NADP+ <=> 3-Oxohexadecanoyl-[acp] + NADPH + H+ (R04543, EC 2.3.1.85, 1.1.1.-). Catalysed by fatty acid synthase, animal type: FASN; carbonyl reductase 4 / 3-oxoacyl-[acyl-carrier protein] reductase beta subunit: CBR4.
27. (3R)-3-Hydroxypalmitoyl-[acyl-carrier protein] <=> trans-Hexadec-2-enoyl-[acp]. (3R)-3-Hydroxypalmitoyl-[acyl-carrier protein] <=> trans-Hexadec-2-enoyl-[acp] + H2O (R04544, EC 2.3.1.85, 4.2.1.-). Catalysed by fatty acid synthase, animal type: FASN; 3-hydroxyacyl-thioester dehydratase, animal type: HTD2.
28. trans-Hexadec-2-enoyl-[acp] <=> Hexadecanoyl-[acp]. Hexadecanoyl-[acp] + NADP+ <=> trans-Hexadec-2-enoyl-[acp] + NADPH + H+ (R04970, EC 2.3.1.85, 1.3.1.-). Catalysed by fatty acid synthase, animal type: FASN; mitochondrial enoyl-[acyl-carrier protein] reductase / trans-2-enoyl-CoA reductase: MECR.

Reaction sequence 2:
1. Palmitoyl-CoA <=> trans-Hexadec-2-enoyl-CoA. Palmitoyl-CoA + FAD <=> trans-Hexadec-2-enoyl-CoA + FADH2 (R01279, EC 1.3.3.6, 1.3.8.7, 1.3.8.8, 1.3.8.9). Catalysed by acyl-CoA oxidase: ACOX1 (118886954), ACOX3 (118896140); acyl-CoA dehydrogenase: ACADM (118879993); long-chain-acyl-CoA dehydrogenase: ACADL (118898053); very long chain acyl-CoA dehydrogenase: ACADVL (118886462).
2. trans-Hexadec-2-enoyl-CoA <=> (S)-3-Hydroxyhexadecanoyl-CoA. (S)-3-Hydroxyhexadecanoyl-CoA <=> trans-Hexadec-2-enoyl-CoA + H2O (R04738, EC 4.2.1.17). Catalysed by enoyl-CoA hydratase: ECHS1 (118882574); enoyl-CoA hydratase / 3-hydroxyacyl-CoA dehydrogenase / 3,2-trans-enoyl-CoA isomerase: EHHADH (118894255); enoyl-CoA hydratase / long-chain 3-hydroxyacyl-CoA dehydrogenase: HADHA (118906028).
3. (S)-3-Hydroxyhexadecanoyl-CoA <=> 3-Oxopalmitoyl-CoA. (S)-3-Hydroxyhexadecanoyl-CoA + NAD+ <=> 3-Oxopalmitoyl-CoA + NADH + H+ (R04737, EC 1.1.1.211, 1.1.1.35). Catalysed by 3-hydroxyacyl-CoA dehydrogenase: HADH (118896052); enoyl-CoA hydratase / 3-hydroxyacyl-CoA dehydrogenase / 3,2-trans-enoyl-CoA isomerase: EHHADH; enoyl-CoA hydratase / long-chain 3-hydroxyacyl-CoA dehydrogenase: HADHA.
4. 3-Oxopalmitoyl-CoA <=> Tetradecanoyl-CoA + Acetyl-CoA. Tetradecanoyl-CoA + Acetyl-CoA <=> CoA + 3-Oxopalmitoyl-CoA (R03991, EC 2.3.1.16). Catalysed by acetyl-CoA acyltransferase 2: ACAA2 (118880084); acetyl-CoA acyltransferase: HADHB (118906030); acetyl-CoA acyltransferase 1: ACAA1 (118903029).
5. Tetradecanoyl-CoA <=> trans-Tetradec-2-enoyl-CoA. Tetradecanoyl-CoA + FAD <=> trans-Tetradec-2-enoyl-CoA + FADH2 (R03990, EC 1.3.3.6, 1.3.8.7, 1.3.8.8, 1.3.8.9). Catalysed by acyl-CoA oxidase: ACOX1, ACOX3; acyl-CoA dehydrogenase: ACADM; long-chain-acyl-CoA dehydrogenase: ACADL; very long chain acyl-CoA dehydrogenase: ACADVL.
6. trans-Tetradec-2-enoyl-CoA <=> (S)-3-Hydroxytetradecanoyl-CoA. (S)-3-Hydroxytetradecanoyl-CoA <=> trans-Tetradec-2-enoyl-CoA + H2O (R04740, EC 4.2.1.17). Catalysed by enoyl-CoA hydratase: ECHS1; enoyl-CoA hydratase / 3-hydroxyacyl-CoA dehydrogenase / 3,2-trans-enoyl-CoA isomerase: EHHADH; enoyl-CoA hydratase / long-chain 3-hydroxyacyl-CoA dehydrogenase: HADHA.
7. (S)-3-Hydroxytetradecanoyl-CoA <=> 3-Oxotetradecanoyl-CoA. (S)-3-Hydroxytetradecanoyl-CoA + NAD+ <=> 3-Oxotetradecanoyl-CoA + NADH (R04739, EC 1.1.1.211, 1.1.1.35). Catalysed by 3-hydroxyacyl-CoA dehydrogenase: HADH; enoyl-CoA hydratase / 3-hydroxyacyl-CoA dehydrogenase / 3,2-trans-enoyl-CoA isomerase: EHHADH; enoyl-CoA hydratase / long-chain 3-hydroxyacyl-CoA dehydrogenase: HADHA.
8. 3-Oxotetradecanoyl-CoA <=> Lauroyl-CoA + Acetyl-CoA. Lauroyl-CoA + Acetyl-CoA <=> CoA + 3-Oxotetradecanoyl-CoA (R03858, EC 2.3.1.16). Catalysed by acetyl-CoA acyltransferase 2: ACAA2; acetyl-CoA acyltransferase: HADHB; acetyl-CoA acyltransferase 1: ACAA1.
9. Lauroyl-CoA <=> 2-trans-Dodecenoyl-CoA. Lauroyl-CoA + FAD <=> 2-trans-Dodecenoyl-CoA + FADH2 (R03857, EC 1.3.3.6, 1.3.8.7, 1.3.8.8). Catalysed by acyl-CoA oxidase: ACOX1, ACOX3; acyl-CoA dehydrogenase: ACADM; long-chain-acyl-CoA dehydrogenase: ACADL.
10. 2-trans-Dodecenoyl-CoA <=> (S)-3-Hydroxydodecanoyl-CoA. (S)-3-Hydroxydodecanoyl-CoA <=> 2-trans-Dodecenoyl-CoA + H2O (R04170, EC 4.2.1.17). Catalysed by enoyl-CoA hydratase: ECHS1; enoyl-CoA hydratase / 3-hydroxyacyl-CoA dehydrogenase / 3,2-trans-enoyl-CoA isomerase: EHHADH; enoyl-CoA hydratase / long-chain 3-hydroxyacyl-CoA dehydrogenase: HADHA.
11. (S)-3-Hydroxydodecanoyl-CoA <=> 3-Oxododecanoyl-CoA. (S)-3-Hydroxydodecanoyl-CoA + NAD+ <=> 3-Oxododecanoyl-CoA + NADH + H+ (R04741, EC 1.1.1.211, 1.1.1.35). Catalysed by 3-hydroxyacyl-CoA dehydrogenase: HADH; enoyl-CoA hydratase / 3-hydroxyacyl-CoA dehydrogenase / 3,2-trans-enoyl-CoA isomerase: EHHADH; enoyl-CoA hydratase / long-chain 3-hydroxyacyl-CoA dehydrogenase: HADHA.
12. 3-Oxododecanoyl-CoA <=> Decanoyl-CoA + Acetyl-CoA. Decanoyl-CoA + Acetyl-CoA <=> CoA + 3-Oxododecanoyl-CoA (R04742, EC 2.3.1.16). Catalysed by acetyl-CoA acyltransferase 2: ACAA2; acetyl-CoA acyltransferase: HADHB; acetyl-CoA acyltransferase 1: ACAA1.
13. Decanoyl-CoA <=> trans-Dec-2-enoyl-CoA. Decanoyl-CoA + FAD <=> trans-Dec-2-enoyl-CoA + FADH2 (R04754, EC 1.3.3.6, 1.3.8.7, 1.3.8.8). Catalysed by acyl-CoA oxidase: ACOX1, ACOX3; acyl-CoA dehydrogenase: ACADM; long-chain-acyl-CoA dehydrogenase: ACADL.
14. trans-Dec-2-enoyl-CoA <=> (S)-Hydroxydecanoyl-CoA. (S)-Hydroxydecanoyl-CoA <=> trans-Dec-2-enoyl-CoA + H2O (R04744, EC 4.2.1.17). Catalysed by enoyl-CoA hydratase: ECHS1; enoyl-CoA hydratase / 3-hydroxyacyl-CoA dehydrogenase / 3,2-trans-enoyl-CoA isomerase: EHHADH; enoyl-CoA hydratase / long-chain 3-hydroxyacyl-CoA dehydrogenase: HADHA.
15. (S)-Hydroxydecanoyl-CoA <=> 3-Oxodecanoyl-CoA. (S)-Hydroxydecanoyl-CoA + NAD+ <=> 3-Oxodecanoyl-CoA + NADH + H+ (R04743, EC 1.1.1.211, 1.1.1.35). Catalysed by 3-hydroxyacyl-CoA dehydrogenase: HADH; enoyl-CoA hydratase / 3-hydroxyacyl-CoA dehydrogenase / 3,2-trans-enoyl-CoA isomerase: EHHADH; enoyl-CoA hydratase / long-chain 3-hydroxyacyl-CoA dehydrogenase: HADHA.
16. 3-Oxodecanoyl-CoA <=> Octanoyl-CoA + Acetyl-CoA. Octanoyl-CoA + Acetyl-CoA <=> CoA + 3-Oxodecanoyl-CoA (R03778, EC 2.3.1.16). Catalysed by acetyl-CoA acyltransferase 2: ACAA2; acetyl-CoA acyltransferase: HADHB; acetyl-CoA acyltransferase 1: ACAA1.
17. Octanoyl-CoA <=> trans-Oct-2-enoyl-CoA. Octanoyl-CoA + FAD <=> trans-Oct-2-enoyl-CoA + FADH2 (R03777, EC 1.3.3.6, 1.3.8.7, 1.3.8.8). Catalysed by acyl-CoA oxidase: ACOX1, ACOX3; acyl-CoA dehydrogenase: ACADM; long-chain-acyl-CoA dehydrogenase: ACADL.
18. trans-Oct-2-enoyl-CoA <=> (S)-3-Hydroxyoctanoyl-CoA. (S)-3-Hydroxyoctanoyl-CoA <=> trans-Oct-2-enoyl-CoA + H2O (R04746, EC 4.2.1.17). Catalysed by enoyl-CoA hydratase: ECHS1; enoyl-CoA hydratase / 3-hydroxyacyl-CoA dehydrogenase / 3,2-trans-enoyl-CoA isomerase: EHHADH; enoyl-CoA hydratase / long-chain 3-hydroxyacyl-CoA dehydrogenase: HADHA.
19. (S)-3-Hydroxyoctanoyl-CoA <=> 3-Oxooctanoyl-CoA. (S)-3-Hydroxyoctanoyl-CoA + NAD+ <=> 3-Oxooctanoyl-CoA + NADH + H+ (R04745, EC 1.1.1.211, 1.1.1.35). Catalysed by 3-hydroxyacyl-CoA dehydrogenase: HADH; enoyl-CoA hydratase / 3-hydroxyacyl-CoA dehydrogenase / 3,2-trans-enoyl-CoA isomerase: EHHADH; enoyl-CoA hydratase / long-chain 3-hydroxyacyl-CoA dehydrogenase: HADHA.
20. 3-Oxooctanoyl-CoA <=> Hexanoyl-CoA + Acetyl-CoA. Hexanoyl-CoA + Acetyl-CoA <=> CoA + 3-Oxooctanoyl-CoA (R04747, EC 2.3.1.16). Catalysed by acetyl-CoA acyltransferase 2: ACAA2; acetyl-CoA acyltransferase: HADHB; acetyl-CoA acyltransferase 1: ACAA1.
21. Hexanoyl-CoA <=> trans-Hex-2-enoyl-CoA. Hexanoyl-CoA + FAD <=> trans-Hex-2-enoyl-CoA + FADH2 (R04751, EC 1.3.3.6, 1.3.8.1, 1.3.8.5, 1.3.8.7, 1.3.8.8). Catalysed by acyl-CoA oxidase: ACOX1, ACOX3; butyryl-CoA dehydrogenase: ACADS (118880297); acyl-CoA dehydrogenase: ACADM; long-chain-acyl-CoA dehydrogenase: ACADL; short-chain 2-methylacyl-CoA dehydrogenase: ACADSB (118882335), 118898972.
22. trans-Hex-2-enoyl-CoA <=> (S)-Hydroxyhexanoyl-CoA. (S)-Hydroxyhexanoyl-CoA <=> trans-Hex-2-enoyl-CoA + H2O (R04749, EC 4.2.1.17). Catalysed by enoyl-CoA hydratase: ECHS1; enoyl-CoA hydratase / 3-hydroxyacyl-CoA dehydrogenase / 3,2-trans-enoyl-CoA isomerase: EHHADH; enoyl-CoA hydratase / long-chain 3-hydroxyacyl-CoA dehydrogenase: HADHA.
23. (S)-Hydroxyhexanoyl-CoA <=> 3-Oxohexanoyl-CoA. (S)-Hydroxyhexanoyl-CoA + NAD+ <=> 3-Oxohexanoyl-CoA + NADH + H+ (R04748, EC 1.1.1.211, 1.1.1.35). Catalysed by 3-hydroxyacyl-CoA dehydrogenase: HADH; enoyl-CoA hydratase / 3-hydroxyacyl-CoA dehydrogenase / 3,2-trans-enoyl-CoA isomerase: EHHADH; enoyl-CoA hydratase / long-chain 3-hydroxyacyl-CoA dehydrogenase: HADHA.
24. 3-Oxohexanoyl-CoA <=> Butanoyl-CoA + Acetyl-CoA. Acetyl-CoA + Butanoyl-CoA <=> CoA + 3-Oxohexanoyl-CoA (R01177, EC 2.3.1.16, 2.3.1.9). Catalysed by acetyl-CoA C-acetyltransferase: ACAT1 (118899203), ACAT2 (118905047); acetyl-CoA acyltransferase 2: ACAA2; acetyl-CoA acyltransferase: HADHB; acetyl-CoA acyltransferase 1: ACAA1.
25. Butanoyl-CoA <=> Crotonoyl-CoA. Butanoyl-CoA + FAD <=> FADH2 + Crotonoyl-CoA (R01175, EC 1.3.3.6, 1.3.8.1, 1.3.8.7). Catalysed by acyl-CoA oxidase: ACOX1, ACOX3; butyryl-CoA dehydrogenase: ACADS; acyl-CoA dehydrogenase: ACADM; short-chain 2-methylacyl-CoA dehydrogenase: ACADSB, 118898972.
26. Crotonoyl-CoA <=> (S)-3-Hydroxybutanoyl-CoA. (S)-3-Hydroxybutanoyl-CoA <=> Crotonoyl-CoA + H2O (R03026, EC 4.2.1.17). Catalysed by enoyl-CoA hydratase: ECHS1; enoyl-CoA hydratase / 3-hydroxyacyl-CoA dehydrogenase / 3,2-trans-enoyl-CoA isomerase: EHHADH; enoyl-CoA hydratase / long-chain 3-hydroxyacyl-CoA dehydrogenase: HADHA.
27. (S)-3-Hydroxybutanoyl-CoA <=> Acetoacetyl-CoA. (S)-3-Hydroxybutanoyl-CoA + NAD+ <=> Acetoacetyl-CoA + NADH + H+ (R01975, EC 1.1.1.35). Catalysed by 3-hydroxyacyl-CoA dehydrogenase: HADH; enoyl-CoA hydratase / 3-hydroxyacyl-CoA dehydrogenase / 3,2-trans-enoyl-CoA isomerase: EHHADH.
28. Acetoacetyl-CoA <=> Acetyl-CoA. 2 Acetyl-CoA <=> CoA + Acetoacetyl-CoA (R00238, EC 2.3.1.16, 2.3.1.9). Catalysed by acetyl-CoA C-acetyltransferase: ACAT1, ACAT2; acetyl-CoA acyltransferase 2: ACAA2; acetyl-CoA acyltransferase: HADHB; acetyl-CoA acyltransferase 1: ACAA1.

Reaction sequence 3:
1. Acyl-CoA + Acetyl-CoA => 3-Oxoacyl-CoA. Acyl-CoA + Acetyl-CoA <=> CoA + 3-Oxoacyl-CoA (R00391, EC 2.3.1.16). Catalysed by acetyl-CoA acyltransferase 2: ACAA2; acetyl-CoA acyltransferase: HADHB.
2. 3-Oxoacyl-CoA => (3S)-3-Hydroxyacyl-CoA. (3S)-3-Hydroxyacyl-CoA + NAD+ <=> 3-Oxoacyl-CoA + NADH + H+ (R01778, EC 1.1.1.211, 1.1.1.35). Catalysed by 3-hydroxyacyl-CoA dehydrogenase: HADH; enoyl-CoA hydratase / long-chain 3-hydroxyacyl-CoA dehydrogenase: HADHA.
3. (3S)-3-Hydroxyacyl-CoA => trans-2,3-Dehydroacyl-CoA. (3S)-3-Hydroxyacyl-CoA <=> trans-2,3-Dehydroacyl-CoA + H2O (R02685, EC 4.2.1.17). Catalysed by enoyl-CoA hydratase: ECHS1; enoyl-CoA hydratase / long-chain 3-hydroxyacyl-CoA dehydrogenase: HADHA.
4. trans-2,3-Dehydroacyl-CoA => Acyl-CoA. Acyl-CoA + NADP+ <=> trans-2,3-Dehydroacyl-CoA + NADPH + H+ (R07162, EC 1.3.1.38). Catalysed by mitochondrial enoyl-[acyl-carrier protein] reductase / trans-2-enoyl-CoA reductase: MECR.
5. From the substrate of step 1: Butanoyl-CoA + Acetyl-CoA <=> 3-Oxohexanoyl-CoA. Reaction R01177 (ACAT1, ACAT2, ACAA2, HADHB, ACAA1), as in step 24 of reaction sequence 2.
6. 3-Oxohexanoyl-CoA <=> (S)-Hydroxyhexanoyl-CoA. Reaction R04748 (HADH, EHHADH, HADHA), as in step 23 of reaction sequence 2.
7. (S)-Hydroxyhexanoyl-CoA <=> trans-Hex-2-enoyl-CoA. Reaction R04749 (ECHS1, EHHADH, HADHA), as in step 22 of reaction sequence 2.
8. trans-Hex-2-enoyl-CoA <=> Hexanoyl-CoA. trans-Hex-2-enoyl-CoA + NADPH + H+ <=> Hexanoyl-CoA + NADP+ (R06985, EC 1.3.1.38). Catalysed by mitochondrial enoyl-[acyl-carrier protein] reductase / trans-2-enoyl-CoA reductase: MECR.
9. Hexanoyl-CoA + Acetyl-CoA <=> 3-Oxooctanoyl-CoA. Reaction R04747 (ACAA2, HADHB, ACAA1), as in step 20 of reaction sequence 2.
10. 3-Oxooctanoyl-CoA <=> (S)-3-Hydroxyoctanoyl-CoA. Reaction R04745 (HADH, EHHADH, HADHA), as in step 19 of reaction sequence 2.
11. (S)-3-Hydroxyoctanoyl-CoA <=> trans-Oct-2-enoyl-CoA. Reaction R04746 (ECHS1, EHHADH, HADHA), as in step 18 of reaction sequence 2.
12. trans-Oct-2-enoyl-CoA <=> Octanoyl-CoA. Octanoyl-CoA + NADP+ <=> trans-Oct-2-enoyl-CoA + NADPH + H+ (R03776, EC 1.3.1.38). Catalysed by mitochondrial enoyl-[acyl-carrier protein] reductase / trans-2-enoyl-CoA reductase: MECR.
13. Octanoyl-CoA + Acetyl-CoA <=> 3-Oxodecanoyl-CoA. Reaction R03778 (ACAA2, HADHB, ACAA1), as in step 16 of reaction sequence 2.
14. 3-Oxodecanoyl-CoA <=> (S)-Hydroxydecanoyl-CoA. Reaction R04743 (HADH, EHHADH, HADHA), as in step 15 of reaction sequence 2.
15. (S)-Hydroxydecanoyl-CoA <=> trans-Dec-2-enoyl-CoA. Reaction R04744 (ECHS1, EHHADH, HADHA), as in step 14 of reaction sequence 2.
16. trans-Dec-2-enoyl-CoA <=> Decanoyl-CoA. Decanoyl-CoA + NADP+ <=> trans-Dec-2-enoyl-CoA + NADPH + H+ (R04753, EC 1.3.1.38). Catalysed by mitochondrial enoyl-[acyl-carrier protein] reductase / trans-2-enoyl-CoA reductase: MECR.
17. Decanoyl-CoA + Acetyl-CoA <=> 3-Oxododecanoyl-CoA. Reaction R04742 (ACAA2, HADHB, ACAA1), as in step 12 of reaction sequence 2.
18. 3-Oxododecanoyl-CoA <=> (S)-3-Hydroxydodecanoyl-CoA. Reaction R04741 (HADH, EHHADH, HADHA), as in step 11 of reaction sequence 2.
19. (S)-3-Hydroxydodecanoyl-CoA <=> 2-trans-Dodecenoyl-CoA. Reaction R04170 (ECHS1, EHHADH, HADHA), as in step 10 of reaction sequence 2.
20. 2-trans-Dodecenoyl-CoA <=> Lauroyl-CoA. Lauroyl-CoA + NADP+ <=> 2-trans-Dodecenoyl-CoA + NADPH + H+ (R03856, EC 1.3.1.38). Catalysed by mitochondrial enoyl-[acyl-carrier protein] reductase / trans-2-enoyl-CoA reductase: MECR.
21. Lauroyl-CoA + Acetyl-CoA <=> 3-Oxotetradecanoyl-CoA. Reaction R03858 (ACAA2, HADHB, ACAA1), as in step 8 of reaction sequence 2.
22. 3-Oxotetradecanoyl-CoA <=> (S)-3-Hydroxytetradecanoyl-CoA. Reaction R04739 (HADH, EHHADH, HADHA), as in step 7 of reaction sequence 2.
23. (S)-3-Hydroxytetradecanoyl-CoA <=> trans-Tetradec-2-enoyl-CoA. Reaction R04740 (ECHS1, EHHADH, HADHA), as in step 6 of reaction sequence 2.
24. trans-Tetradec-2-enoyl-CoA <=> Tetradecanoyl-CoA. Tetradecanoyl-CoA + NADP+ <=> trans-Tetradec-2-enoyl-CoA + NADPH + H+ (R03989, EC 1.3.1.38). Catalysed by mitochondrial enoyl-[acyl-carrier protein] reductase / trans-2-enoyl-CoA reductase: MECR.
25. Tetradecanoyl-CoA + Acetyl-CoA <=> 3-Oxopalmitoyl-CoA. Reaction R03991 (ACAA2, HADHB, ACAA1), as in step 4 of reaction sequence 2.
26. 3-Oxopalmitoyl-CoA <=> (S)-3-Hydroxyhexadecanoyl-CoA. Reaction R04737 (HADH, EHHADH, HADHA), as in step 3 of reaction sequence 2.
27. (S)-3-Hydroxyhexadecanoyl-CoA <=> trans-Hexadec-2-enoyl-CoA. Reaction R04738 (ECHS1, EHHADH, HADHA), as in step 2 of reaction sequence 2.
28. trans-Hexadec-2-enoyl-CoA <=> Palmitoyl-CoA. Palmitoyl-CoA + NADP+ <=> trans-Hexadec-2-enoyl-CoA + NADPH + H+ (R01278, EC 1.3.1.38). Catalysed by mitochondrial enoyl-[acyl-carrier protein] reductase / trans-2-enoyl-CoA reductase: MECR.

Reaction sequence 4:
1. trans,trans-Farnesyl diphosphate <=> Presqualene diphosphate. 2 trans,trans-Farnesyl diphosphate <=> Diphosphate + Presqualene diphosphate (R00702, EC 2.5.1.21). Catalysed by farnesyl-diphosphate farnesyltransferase: FDFT1 (118897174).
2. Presqualene diphosphate <=> Squalene. Presqualene diphosphate + NADPH + H+ <=> Diphosphate + Squalene + NADP+ (R02872, EC 2.5.1.21). Catalysed by farnesyl-diphosphate farnesyltransferase: FDFT1.
3. Squalene <=> (S)-2,3-Epoxysqualene. Squalene + Oxygen + [Reduced NADPH---hemoprotein reductase] <=> (S)-2,3-Epoxysqualene + [Oxidized NADPH---hemoprotein reductase] + H2O (R02874, EC 1.14.14.17). Catalysed by squalene monooxygenase: SQLE (118883444).
4. (S)-2,3-Epoxysqualene <=> Lanosterol (R03199, EC 5.4.99.7). Catalysed by lanosterol synthase: LSS (118894320).
5. Lanosterol <=> 4,4-Dimethyl-5alpha-cholesta-8,14,24-trien-3beta-ol. Lanosterol + 3 [Reduced NADPH---hemoprotein reductase] + 3 Oxygen <=> 4,4-Dimethyl-5alpha-cholesta-8,14,24-trien-3beta-ol + Formate + 3 [Oxidized NADPH---hemoprotein reductase] + 4 H2O (R05640, EC 1.14.14.154). Catalysed by sterol 14alpha-demethylase: 118901012.
6. 4,4-Dimethyl-5alpha-cholesta-8,14,24-trien-3beta-ol <=> 14-Demethyllanosterol. 14-Demethyllanosterol + NADP+ <=> 4,4-Dimethyl-5alpha-cholesta-8,14,24-trien-3beta-ol + NADPH + H+ (R05639, EC 1.3.1.70). Catalysed by Delta14-sterol reductase: TM7SF2 (118898871); Delta14-sterol reductase (lamin-B receptor): LBR (118904119).
7. 14-Demethyllanosterol <=> 4alpha-Methylzymosterol-4-carboxylate. 14-Demethyllanosterol + 6 Ferrocytochrome b5 + 3 Oxygen + 6 H+ <=> 4alpha-Methylzymosterol-4-carboxylate + 6 Ferricytochrome b5 + 4 H2O (R07509, EC 1.14.18.9). Catalysed by methylsterol monooxygenase: 118887134, MSMO1 (118895981).
8. 4alpha-Methylzymosterol-4-carboxylate <=> 3-Keto-4-methylzymosterol. 4alpha-Methylzymosterol-4-carboxylate + NADP+ <=> 3-Keto-4-methylzymosterol + NADPH + H+ + CO2 (R07494, EC 1.1.1.170). Catalysed by sterol-4alpha-carboxylate 3-dehydrogenase (decarboxylating): NSDHL (118889109).
9. 3-Keto-4-methylzymosterol <=> 4alpha-Methylzymosterol. 3-Keto-4-methylzymosterol + NADPH + H+ <=> 4alpha-Methylzymosterol + NADP+ (R07495, EC 1.1.1.270). Catalysed by 17beta-estradiol 17-dehydrogenase / 3beta-hydroxysteroid 3-dehydrogenase: HSD17B7 (118905323).
10. 4alpha-Methylzymosterol <=> 4alpha-Carboxy-5alpha-cholesta-8,24-dien-3beta-ol. 4alpha-Methylzymosterol + 6 Ferrocytochrome b5 + 3 Oxygen + 6 H+ <=> 4alpha-Carboxy-5alpha-cholesta-8,24-dien-3beta-ol + 6 Ferricytochrome b5 + 4 H2O (R12403, EC 1.14.18.9). Catalysed by methylsterol monooxygenase: 118887134, MSMO1.
11. 4alpha-Carboxy-5alpha-cholesta-8,24-dien-3beta-ol <=> Zymosterone. 4alpha-Carboxy-5alpha-cholesta-8,24-dien-3beta-ol + NADP+ <=> Zymosterone + NADPH + H+ + CO2 (R12404, EC 1.1.1.170). Catalysed by sterol-4alpha-carboxylate 3-dehydrogenase (decarboxylating): NSDHL.
12. Zymosterone <=> Zymosterol. Zymosterone + NADPH + H+ <=> Zymosterol + NADP+ (R12405, EC 1.1.1.270). Catalysed by 17beta-estradiol 17-dehydrogenase / 3beta-hydroxysteroid 3-dehydrogenase: HSD17B7.
13. Zymosterol <=> 5alpha-Cholest-8-en-3beta-ol. Zymosterol + NADPH + H+ <=> 5alpha-Cholest-8-en-3beta-ol + NADP+ (R07498, EC 1.3.1.72). Catalysed by Delta24-sterol reductase: DHCR24 (118896480).
14. 5alpha-Cholest-8-en-3beta-ol <=> Lathosterol. Lathosterol <=> 5alpha-Cholest-8-en-3beta-ol (R03353, EC 5.3.3.5). Catalysed by cholestenol Delta-isomerase: EBP (118889022).
15. Lathosterol <=> 7-Dehydrocholesterol. Lathosterol + 2 Ferrocytochrome b5 + Oxygen + 2 H+ <=> 7-Dehydrocholesterol + 2 Ferricytochrome b5 + 2 H2O (R07215, EC 1.14.19.20). Catalysed by Delta7-sterol 5-desaturase: SC5D (118899956).

This pathway is Metabolic pathways - Balaenoptera musculus (blue whale).
KEGG pathway bmus01100
Class: Pathway map
